Path2Models BMID000000142670: Glutathione metabolism
Organism: Blattabacterium sp. (Blaberus giganteus)
1 reaction and 1 gene.
The model assigns no subsystems; reactions are grouped by the KEGG pathway of their KEGG reaction, so a group may be only a fragment of its pathway. Arrows are two-way because the pipeline did not curate directions.

- CO(2) + 2-oxoglutarate + NADPH <=> NADP(+) + isocitrate(3-) in the intracellular. Isocitrate:NADP+ oxidoreductase (decarboxylating) (EC 1.1.1.42), encoded by BGIGA_355. KEGG R00267.